TCA cycle VI (Helicobacter) in an organism or community that the file does not name
Subsystem of GCA_029023865.1 (dienerlab/2026_strain_course), a genome-scale metabolic model of an organism or community that the file does not name. It holds 14 reactions and 2 genes.

1. citrate hydroxymutase (rxn00973_c0), EC 4.2.1.3
   Citrate <-> Isocitrate  (cytosol)
   Genes: CP118969_1_1855

2. Isocitrate:NADP+ oxidoreductase (decarboxylating) (rxn00198_c0), EC 1.1.1.42
   NADP + Isocitrate -> CO2 + NADPH + 2-Oxoglutarate  (cytosol)
   Genes: CP118969_1_1854

3. Isocitrate:NADP+ oxidoreductase (decarboxylating) (rxn01387_c0), EC 1.1.1.42
   NADP + Isocitrate <-> H+ + NADPH + Oxalosuccinate  (cytosol)
   Genes: CP118969_1_1854

4. oxalosuccinate carboxy-lyase (2-oxoglutarate-forming) (rxn00199_c0), EC 1.1.1.42
   H+ + Oxalosuccinate -> CO2 + 2-Oxoglutarate  (cytosol)
   Genes: CP118969_1_1854

5. Isocitrate:NADP+ oxidoreductase (rxn15278_c0), EC 1.1.1.42
   NADP + D-threo-Isocitric acid <-> H+ + NADPH + Oxalosuccinate  (cytosol)
   Genes: CP118969_1_1854

6. Isocitrate:NADP+ oxidoreductase (rxn15279_c0), EC 1.1.1.42
   NADP + D-erythro-Isocitric acid <-> H+ + NADPH + Oxalosuccinate  (cytosol)
   Genes: CP118969_1_1854

7. isocitrate hydro-lyase (cis-aconitate-forming) (rxn01388_c0), EC 4.2.1.3
   Isocitrate <-> H2O + cis-Aconitate  (cytosol)
   Genes: CP118969_1_1855

8. citrate hydro-lyase (cis-aconitate-forming) (rxn00974_c0), EC 4.2.1.3
   Citrate <-> H2O + cis-Aconitate  (cytosol)
   Genes: CP118969_1_1855

9. isocitrate hydro-lyase (cis-aconitate-forming) (rxn15280_c0), EC 4.2.1.3
   D-threo-Isocitric acid <-> H2O + cis-Aconitate  (cytosol)
   Genes: CP118969_1_1855

10. isocitrate hydro-lyase (cis-aconitate-forming) (rxn15281_c0), EC 4.2.1.3
   D-erythro-Isocitric acid <-> H2O + cis-Aconitate  (cytosol)
   Genes: CP118969_1_1855

11. citrate hydroxymutase (rxn15171_c0), EC 4.2.1.3
   Citrate <-> D-threo-Isocitric acid  (cytosol)
   Genes: CP118969_1_1855

12. Isocitrate:NADP+ oxidoreductase (decarboxylating) (rxn15022_c0), EC 1.1.1.42
   NADP + D-threo-Isocitric acid -> CO2 + NADPH + 2-Oxoglutarate  (cytosol)
   Genes: CP118969_1_1854

13. citrate hydroxymutase (rxn15172_c0), EC 4.2.1.3
   Citrate <-> D-erythro-Isocitric acid  (cytosol)
   Genes: CP118969_1_1855

14. Isocitrate:NADP+ oxidoreductase (decarboxylating) (rxn15023_c0), EC 1.1.1.42
   NADP + D-erythro-Isocitric acid -> CO2 + NADPH + 2-Oxoglutarate  (cytosol)
   Genes: CP118969_1_1854